Pathway: Carbon fixation pathways in prokaryotes - Thermosipho sp. 1063
KEGG pathway thp00720
Organism: Thermosipho sp. 1063 (Prokaryotes > Bacteria > Thermotogota > Thermosipho)
Projected from a reference pathway through KEGG orthologs, so not all of it need apply to this organism.
Class: Metabolism > Energy metabolism

## Phosphate acetyltransferase-acetate kinase pathway, acetyl-CoA => acetate (module M00579, complete in this genome)
1) Acetyl-CoA <=> Acetyl phosphate. Acetyl-CoA + Orthophosphate <=> CoA + Acetyl phosphate (R00230, EC 2.3.1.8). Catalysed by putative phosphotransacetylase: BG95_04445.
2) Acetyl phosphate <=> Acetate. ATP + Acetate <=> ADP + Acetyl phosphate (R00315, EC 2.7.2.1). Catalysed by acetate kinase: BG95_07120.

## Further reactions
* (S)-Methylmalonyl-CoA => (R)-Methylmalonyl-CoA. (R)-Methylmalonyl-CoA <=> (S)-Methylmalonyl-CoA (R02765, EC 5.1.99.1). Catalysed by methylmalonyl-CoA/ethylmalonyl-CoA epimerase: BG95_06395.
* (R)-Methylmalonyl-CoA <=> Succinyl-CoA (R00833, EC 5.4.99.2). Catalysed by methylmalonyl-CoA mutase, N-terminal domain: BG95_00845; methylmalonyl-CoA mutase, C-terminal domain: BG95_06375.
* Acetoacetyl-CoA => Acetyl-CoA. 2 Acetyl-CoA <=> CoA + Acetoacetyl-CoA (R00238, EC 2.3.1.9). Catalysed by acetyl-CoA C-acetyltransferase: BG95_06495.
* Acetyl-CoA => Pyruvate. 2 Reduced ferredoxin + Acetyl-CoA + CO2 + 2 H+ <=> 2 Oxidized ferredoxin + Pyruvate + CoA (R01196, EC 1.2.7.1, 1.2.7.11). Catalysed by pyruvate ferredoxin oxidoreductase alpha subunit: porA (BG95_02810); pyruvate ferredoxin oxidoreductase beta subunit: BG95_02815; pyruvate ferredoxin oxidoreductase delta subunit: BG95_02805; pyruvate ferredoxin oxidoreductase gamma subunit: BG95_02800; 2-oxoglutarate/2-oxoacid ferredoxin oxidoreductase subunit alpha: BG95_01020, BG95_01690; 2-oxoglutarate/2-oxoacid ferredoxin oxidoreductase subunit beta: BG95_00280, BG95_01685.
* Pyruvate => Phosphoenolpyruvate. ATP + Pyruvate + Orthophosphate <=> AMP + Phosphoenolpyruvate + Diphosphate (R00206, EC 2.7.9.1). Catalysed by pyruvate, orthophosphate dikinase: BG95_01945.
* Succinate => Succinyl-CoA. ATP + Succinate + CoA <=> ADP + Orthophosphate + Succinyl-CoA (R00405, EC 6.2.1.5). Catalysed by succinyl-CoA synthetase alpha subunit: BG95_00910; succinyl-CoA synthetase beta subunit: BG95_00905.
* Succinyl-CoA => 2-Oxoglutarate. 2 Reduced ferredoxin + Succinyl-CoA + CO2 + 2 H+ <=> 2 Oxidized ferredoxin + 2-Oxoglutarate + CoA (R01197, EC 1.2.7.11, 1.2.7.3). Catalysed by 2-oxoglutarate/2-oxoacid ferredoxin oxidoreductase subunit alpha: BG95_01020, BG95_01690; 2-oxoglutarate/2-oxoacid ferredoxin oxidoreductase subunit beta: BG95_00280, BG95_01685; 2-oxoglutarate ferredoxin oxidoreductase subunit delta: BG95_01025, BG95_01695; 2-oxoglutarate ferredoxin oxidoreductase subunit gamma: BG95_00285, BG95_01680.
* Formate + Tetrahydrofolate => 10-Formyltetrahydrofolate. Tetrahydrofolate + Formate + ATP <=> ADP + Orthophosphate + 10-Formyltetrahydrofolate (R00943, EC 6.3.4.3). Catalysed by formate--tetrahydrofolate ligase: BG95_02650.
* 10-Formyltetrahydrofolate => 5,10-Methenyltetrahydrofolate. 5,10-Methenyltetrahydrofolate + H2O <=> 10-Formyltetrahydrofolate + H+ (R01655, EC 3.5.4.9). Catalysed by methylenetetrahydrofolate dehydrogenase (NADP+) / methenyltetrahydrofolate cyclohydrolase: BG95_01075; methenyltetrahydrofolate cyclohydrolase: BG95_07955.
* 5,10-Methenyltetrahydrofolate => 5,10-Methylenetetrahydrofolate. 5,10-Methylenetetrahydrofolate + NADP+ <=> 5,10-Methenyltetrahydrofolate + NADPH (R01220, EC 1.5.1.5). Catalysed by methylenetetrahydrofolate dehydrogenase (NADP+) / methenyltetrahydrofolate cyclohydrolase: BG95_01075.

## Modules complete in this genome
* Phosphate acetyltransferase-acetate kinase pathway, acetyl-CoA => acetate (M00579)
